Model Exported from COBRA Toolbox (emilpaulitz/PCM): MetaCyc:NAD(P)/NADPH interconversion
Organism: Arabidopsis thaliana
3 reactions and 8 genes.

- NAD+ + NADPH <=> NADH + NADP+ in the chloroplast. NADPH:NAD+ oxidoreductase (EC 1.6.1.1, 1.6.1.2, 1.6.1.3), no gene assigned.
- H2O, water + NADP+ => NAD+ + Orthophosphate in the chloroplast. NADP+ 2'-phosphohydrolase (EC 3.1.3.108), encoded by GRMZM5G839422_T01.CDS or GRMZM2G110063_T01.CDS or GRMZM2G110063_T02.CDS. Evidence and GPR from Uniprot or BRENDA
- Adenosine 5-triphosphate + NADH => NADPH + Adenosine 5-diphosphate + H+, proton in the chloroplast. ATP:NADH 2'-phosphotransferase (EC 2.7.1.86), encoded by Potri.001G256100 or Potri.009G051500 or Potri.T085300 or Potri.011G104400 or Potri.T085900. Evidence and GPR from Uniprot or BRENDA